Cardiolipin Biosynthesis CL(16:1(9Z)/22:6(4Z,7Z,10Z,13Z,16Z,19Z)/16:0/16:0) (SMP0289054)

Organism: Mus musculus
Category: Metabolite Pathway / Metabolic

Description
Cardiolipin (CL) is an important component of the inner mitochondrial membrane where it constitutes about 20% of the total lipid composition. It is essential for the optimal function of numerous enzymes that are involved in mitochondrial energy metabolism (Wikipedia). Cardiolipin biosynthesis occurs mainly in the mitochondria, but there also exists an alternative synthesis route for CDP-diacylglycerol that takes place in the endoplasmic reticulum. This second route may supplement this pathway. All membrane-localized enzymes are coloured dark green in the image. First, dihydroxyacetone phosphate (or glycerone phosphate) from glycolysis is used by the cytosolic enzyme glycerol-3-phosphate dehydrogenase [NAD(+)] to synthesize sn-glycerol 3-phosphate. Second, the mitochondrial outer membrane enzyme glycerol-3-phosphate acyltransferase esterifies an acyl-group to the sn-1 position of sn-glycerol 3-phosphate to form 1-acyl-sn-glycerol 3-phosphate (lysophosphatidic acid or LPA). Third, the enzyme 1-acyl-sn-glycerol-3-phosphate acyltransferase converts LPA into phosphatidic acid (PA or 1,2-diacyl-sn-glycerol 3-phosphate) by esterifying an acyl-group to the sn-2 position of the glycerol backbone. PA is then transferred to the inner mitochondrial membrane to continue cardiolipin synthesis. Fourth, magnesium-dependent phosphatidate cytidylyltransferase catalyzes the conversion of PA into CDP-diacylglycerol. Fifth, CDP-diacylglycerol--glycerol-3-phosphate 3-phosphatidyltransferase synthesizes phosphatidylglycerophosphate (PGP). Sixth, phosphatidylglycerophosphatase and protein-tyrosine phosphatase dephosphorylates PGP to form phosphatidylglycerol (PG). Last, cardiolipin synthase catalyzes the synthesis of cardiolipin by transferring a phosphatidyl group from a second CDP-diacylglycerol to PG. It requires a divalent metal cation cofactor.

References
PMID 3027100, PMID 3755721, PMID 3015943, PMID 1721057, PMID 16682971, PMID 16141072